EMBL GEMs Actinomyces radingae DSM 9169: Starch and sucrose metabolism
Organism: Actinomyces radingae DSM 9169
3 reactions and 4 genes.
The model file names no subsystems; reactions are grouped by the subsystem or pathway that their identifiers have in BiGG, VMH, KEGG or MetaCyc, so a group may be only a fragment of its pathway.

1. Beta-glucosidase, EC 3.2.1.74
   H2O + Cellobiose -> 2 D-Glucose  (cytosol)
   Genes: WP_092648051.1

2. Maltose 6  phosphate glucosidase, EC 3.2.1.122
   H2O + Maltose 6'-phosphate -> D-Glucose 6-phosphate + D-Glucose  (cytosol)
   Genes: WP_058237541.1

3. Alpha glucosidase, EC 3.2.1.20
   H2O + Maltose -> 2 D-Glucose  (cytosol)
   Genes: WP_092648197.1 or WP_092648564.1